A KEGG organism pathway
Organism: Stutzerimonas stutzeri DSM 10701 (Prokaryotes > Bacteria > other Gammaproteobacteria > Stutzerimonas)
Derived from the reference map by orthology, which does not show that the pathway is active here.

Reaction sequence 1
1. UDP => dUDP. dUDP + Thioredoxin disulfide + H2O <=> Thioredoxin + UDP (R02018, EC 1.17.4.1). Catalysed by ribonucleoside-diphosphate reductase alpha chain: PSJM300_12360, PSJM300_18540; ribonucleoside-diphosphate reductase beta chain: PSJM300_12355.
2. dUDP <=> dUTP. ATP + dUDP <=> ADP + dUTP (R02331, EC 2.7.4.6). Catalysed by nucleoside-diphosphate kinase: PSJM300_12880.
3. dUTP => dUMP. dUTP + H2O <=> dUMP + Diphosphate (R02100, EC 3.6.1.23). Catalysed by dUTP diphosphatase: dut (PSJM300_02295).
4. dUMP => dTMP. dUMP + 5,10-Methylenetetrahydrofolate <=> Dihydrofolate + dTMP (R02101, EC 2.1.1.45). Catalysed by thymidylate synthase: thyA (PSJM300_17590).
5. dTMP => dTDP. ATP + dTMP <=> ADP + dTDP (R02094, EC 2.7.4.9). Catalysed by dTMP kinase: tmk (PSJM300_12765).
6. dTDP <=> dTTP. ATP + dTDP <=> ADP + dTTP (R02093, EC 2.7.4.6). Catalysed by nucleoside-diphosphate kinase: PSJM300_12880.

Reaction sequence 2
1. UMP <=> UDP. ATP + UMP <=> ADP + UDP (R00158, EC 2.7.4.22). Catalysed by uridylate kinase: pyrH (PSJM300_13985).
2. UDP <=> UTP. ATP + UDP <=> ADP + UTP (R00156, EC 2.7.4.6). Catalysed by nucleoside-diphosphate kinase: PSJM300_12880.
3. UTP => CTP. ATP + UTP + Ammonia <=> ADP + Orthophosphate + CTP (R00571, EC 6.3.4.2). Catalysed by CTP synthase: pyrG (PSJM300_13905). Alternatively: ATP + UTP + L-Glutamine + H2O <=> ADP + Orthophosphate + CTP + L-Glutamate (R00573, EC 6.3.4.2). Catalysed by CTP synthase: pyrG.
4. CTP <=> CDP. ATP + CDP <=> ADP + CTP (R00570, EC 2.7.4.6). Catalysed by nucleoside-diphosphate kinase: PSJM300_12880.

Reaction sequence 3
1. ADP => dADP. dADP + Thioredoxin disulfide + H2O <=> Thioredoxin + ADP (R02017, EC 1.17.4.1). Catalysed by ribonucleoside-diphosphate reductase alpha chain: PSJM300_12360, PSJM300_18540; ribonucleoside-diphosphate reductase beta chain: PSJM300_12355.
2. dADP => dATP. ATP + dADP <=> ADP + dATP (R01137, EC 2.7.4.6). Catalysed by nucleoside-diphosphate kinase: PSJM300_12880.
3. New starting compound: GDP => dGDP. dGDP + Thioredoxin disulfide + H2O <=> GDP + Thioredoxin (R02019, EC 1.17.4.1). Catalysed by ribonucleoside-diphosphate reductase alpha chain: PSJM300_12360, PSJM300_18540; ribonucleoside-diphosphate reductase beta chain: PSJM300_12355.
4. dGDP => dGTP. ATP + dGDP <=> ADP + dGTP (R01857, EC 2.7.4.6). Catalysed by nucleoside-diphosphate kinase: PSJM300_12880.
5. New starting compound: CDP => dCDP. dCDP + Thioredoxin disulfide + H2O <=> Thioredoxin + CDP (R02024, EC 1.17.4.1). Catalysed by ribonucleoside-diphosphate reductase alpha chain: PSJM300_12360, PSJM300_18540; ribonucleoside-diphosphate reductase beta chain: PSJM300_12355.
6. dCDP <=> dCTP. ATP + dCDP <=> ADP + dCTP (R02326, EC 2.7.4.6). Catalysed by nucleoside-diphosphate kinase: PSJM300_12880.
7. New starting compound: UDP => dUDP. Reaction R02018 (PSJM300_12360, PSJM300_18540, PSJM300_12355), as in step 1 of reaction sequence 1.
8. dUDP <=> dUTP. Reaction R02331 (PSJM300_12880), as in step 2 of reaction sequence 1.

Reaction sequence 4
1. L-Glutamine => Carbamoyl phosphate. 2 ATP + L-Glutamine + HCO3- + H2O <=> 2 ADP + Orthophosphate + L-Glutamate + Carbamoyl phosphate (R00575, EC 6.3.5.5). Catalysed by carbamoyl-phosphate synthase large subunit: carB (PSJM300_15370); carbamoyl-phosphate synthase small subunit: PSJM300_15375.
2. Carbamoyl phosphate => N-Carbamoyl-L-aspartate. Carbamoyl phosphate + L-Aspartate <=> Orthophosphate + N-Carbamoyl-L-aspartate (R01397, EC 2.1.3.2). Catalysed by aspartate carbamoyltransferase catalytic subunit: pyrB (PSJM300_01630).
3. N-Carbamoyl-L-aspartate <=> (S)-Dihydroorotate. (S)-Dihydroorotate + H2O <=> N-Carbamoyl-L-aspartate (R01993, EC 3.5.2.3). Catalysed by dihydroorotase: pyrC (PSJM300_01625), PSJM300_04630.
4. (S)-Dihydroorotate <=> Orotate. (S)-Dihydroorotate + Quinone <=> Orotate + Hydroquinone (R01868, EC 1.3.5.2). Catalysed by dihydroorotate dehydrogenase: PSJM300_08460, PSJM300_11175.
5. Orotate + 5-Phospho-alpha-D-ribose 1-diphosphate <=> Orotidine 5'-phosphate. Orotidine 5'-phosphate + Diphosphate <=> Orotate + 5-Phospho-alpha-D-ribose 1-diphosphate (R01870, EC 2.4.2.10). Catalysed by orotate phosphoribosyltransferase: pyrE (PSJM300_02275).
6. Orotidine 5'-phosphate => UMP. Orotidine 5'-phosphate <=> UMP + CO2 (R00965, EC 4.1.1.23). Catalysed by orotidine-5'-phosphate decarboxylase: PSJM300_05790.

Further reactions
Uracil => UMP. UMP + Diphosphate <=> Uracil + 5-Phospho-alpha-D-ribose 1-diphosphate (R00966, EC 2.4.2.9). Catalysed by uracil phosphoribosyltransferase: upp (PSJM300_14710); pyrimidine operon attenuation protein / uracil phosphoribosyltransferase: PSJM300_01635.
UMP => Uridine. UMP + H2O <=> Uridine + Orthophosphate (R00963, EC 3.1.3.5). Catalysed by 5'/3'-nucleotidase: surE (PSJM300_13840).
UMP => Uracil. UMP + H2O <=> Uracil + D-Ribose 5-phosphate (R12955, EC 3.2.2.10). Catalysed by pyrimidine/purine-5'-nucleotide nucleosidase: PSJM300_00640.
Uridine <=> Uracil. Uridine + Orthophosphate <=> Uracil + alpha-D-Ribose 1-phosphate (R01876, EC 2.4.2.2). Catalysed by purine/pyrimidine-nucleoside phosphorylase: PSJM300_13420.
dUMP => dUDP. ATP + dUMP <=> ADP + dUDP (R02098, EC 2.7.4.9). Catalysed by dTMP kinase: tmk.
dUMP => Deoxyuridine. dUMP + H2O <=> Deoxyuridine + Orthophosphate (R02102, EC 3.1.3.5). Catalysed by 5'/3'-nucleotidase: surE.
dTMP => Thymidine. dTMP + H2O <=> Thymidine + Orthophosphate (R01569, EC 3.1.3.5). Catalysed by 5'/3'-nucleotidase: surE.
dTMP => Thymine. dTMP + H2O <=> Thymine + 2-Deoxy-D-ribose 1-phosphate (R12956, EC 3.2.2.10). Catalysed by pyrimidine/purine-5'-nucleotide nucleosidase: PSJM300_00640.
Thymidine <=> Thymine + 2-Deoxy-D-ribose 1-phosphate. Thymidine + Orthophosphate <=> Thymine + 2-Deoxy-D-ribose 1-phosphate (R01570, EC 2.4.2.2). Catalysed by purine/pyrimidine-nucleoside phosphorylase: PSJM300_13420.
dTTP => dTMP. dTTP + H2O <=> dTMP + Diphosphate (R11323, EC 3.6.1.9, 3.6.1.-). Catalysed by nucleoside triphosphate diphosphatase: mazG (PSJM300_12415); nucleoside triphosphate pyrophosphatase: PSJM300_03750.
UTP => UMP. UTP + H2O <=> UMP + Diphosphate (R00662, EC 3.6.1.9, 3.6.1.-). Catalysed by nucleoside triphosphate diphosphatase: mazG; nucleoside triphosphate pyrophosphatase: PSJM300_03750; UTP pyrophosphatase: PSJM300_18565.
UTP => dUTP. UTP + Formate <=> dUTP + CO2 + H2O (R11635, EC 1.1.98.6). Catalysed by ribonucleoside-triphosphate reductase (formate): PSJM300_15590.
CTP => CMP. CTP + H2O <=> CMP + Diphosphate (R00515, EC 3.6.1.9, 3.6.1.-). Catalysed by nucleoside triphosphate diphosphatase: mazG; nucleoside triphosphate pyrophosphatase: PSJM300_03750.
CMP => Cytosine. CMP + H2O <=> Cytosine + D-Ribose 5-phosphate (R00510, EC 3.2.2.10). Catalysed by pyrimidine/purine-5'-nucleotide nucleosidase: PSJM300_00640.
Cytosine => Uracil. Cytosine + H2O <=> Uracil + Ammonia (R00974, EC 3.5.4.1). Catalysed by cytosine/creatinine deaminase: PSJM300_12260.
Cytosine <=> Cytidine. Cytidine + Orthophosphate <=> Cytosine + alpha-D-Ribose 1-phosphate (R02296, EC 2.4.2.2). Catalysed by purine/pyrimidine-nucleoside phosphorylase: PSJM300_13420.
CMP => Cytidine. CMP + H2O <=> Cytidine + Orthophosphate (R00511, EC 3.1.3.5). Catalysed by 5'/3'-nucleotidase: surE.
CMP <=> CDP. ATP + CMP <=> ADP + CDP (R00512, EC 2.7.4.25). Catalysed by CMP/dCMP kinase: cmk (PSJM300_11395).
dCMP => Deoxycytidine. dCMP + H2O <=> Deoxycytidine + Orthophosphate (R01664, EC 3.1.3.5). Catalysed by 5'/3'-nucleotidase: surE.
dCMP <=> dCDP. ATP + dCMP <=> ADP + dCDP (R01665, EC 2.7.4.25). Catalysed by CMP/dCMP kinase: cmk.
2'-Deoxy-5-hydroxymethylcytidine-5'-diphosphate => 2'-Deoxy-5-hydroxymethylcytidine-5'-triphosphate. 2'-Deoxy-5-hydroxymethylcytidine-5'-diphosphate + ATP <=> 2'-Deoxy-5-hydroxymethylcytidine-5'-triphosphate + ADP (R00139, EC 2.7.4.6). Catalysed by nucleoside-diphosphate kinase: PSJM300_12880.
dCTP => dUTP. dCTP + H2O <=> dUTP + Ammonia (R02325, EC 3.5.4.13). Catalysed by dCTP deaminase: dcd (PSJM300_04925).
CTP => dCTP. CTP + Formate <=> dCTP + CO2 + H2O (R11636, EC 1.1.98.6). Catalysed by ribonucleoside-triphosphate reductase (formate): PSJM300_15590.
5-Methylcytosine => Thymine. 5-Methylcytosine + H2O <=> Thymine + Ammonia (R01411, EC 3.5.4.1). Catalysed by cytosine/creatinine deaminase: PSJM300_12260.
3'-UMP => Uridine. 3'-UMP + H2O <=> Uridine + Orthophosphate (R01877, EC 3.1.3.6). Catalysed by 5'/3'-nucleotidase: surE.
3'-CMP => Cytidine. 3'-CMP + H2O <=> Cytidine + Orthophosphate (R02370, EC 3.1.3.6). Catalysed by 5'/3'-nucleotidase: surE.

Name of this pathway: Pyrimidine metabolism - Stutzerimonas stutzeri DSM 10701
KEGG pathway psj00240
Class: Metabolism > Nucleotide metabolism

Modules complete in this genome
Pyrimidine ribonucleotide biosynthesis, UMP => UDP/UTP,CDP/CTP (M00052)
Deoxyribonucleotide biosynthesis, ADP/GDP/CDP/UDP => dATP/dGTP/dCTP/dUTP (M00053)
Pyrimidine deoxyribonucleotide biosynthesis, UDP => dTTP (M00938)
